Glycine, serine, alanine, and threonine metabolism in Escherichia coli P0304777 12
Subsystem of AGORA2 Escherichia coli P0304777 12, a genome-scale metabolic model of Escherichia coli P0304777 12, version 2.01. It holds 22 reactions and 28 genes.

reaction | equation | compartment | EC | gene rule | PMID
AACTOOR: Aminoacetone:Oxygen Oxidoreductase (Deaminating) (Flavin-Containing) | ammonioacetone + Water + O2 → Hydrogen peroxide + methylglyoxal + Ammonium | cytosol | 1.4.3.21, 1.4.3.4, 1.4.3.6 | ECP030477712_RS07400 | -
ASPKi: aspartate kinase, irreversible | L-aspartate + ATP → 4-Phospho-L-aspartate + ADP | cytosol | - | 1116173.3.4214.peg or 1116173.3.4306.peg or 1116173.3.4798.peg | -
ASAD: aspartate-semialdehyde dehydrogenase | L-Aspartate 4-semialdehyde + Nicotinamide adenine dinucleotide phosphate + hydrogenphosphate ⇌ 4-Phospho-L-aspartate + proton + Nicotinamide adenine dinucleotide phosphate - reduced | cytosol | 1.2.1.11 | 1116173.3.2424_2.peg or 1116173.3.3614_2.peg | -
CHOLD: choline dehydrogenase | Choline + Nicotinamide adenine dinucleotide → betaine aldehyde + proton + Nicotinamide adenine dinucleotide - reduced | cytosol | 1.1.1.-, 1.1.1.1 | ECP030477712_RS01485 | -
BETALDHx: betaine-aldehyde dehydrogenase | betaine aldehyde + Water + Nicotinamide adenine dinucleotide → glycine betaine + 2 proton + Nicotinamide adenine dinucleotide - reduced | cytosol | 1.2.1.8 | ECP030477712_RS01490 | -
BETALDHy: betaine-aldehyde dehydrogenase | betaine aldehyde + Water + Nicotinamide adenine dinucleotide phosphate → glycine betaine + 2 proton + Nicotinamide adenine dinucleotide phosphate - reduced | cytosol | 1.2.1.8 | ECP030477712_RS01490 | -
HSDx: homoserine dehydrogenase (NADH) | L-homoserine + Nicotinamide adenine dinucleotide ⇌ L-Aspartate 4-semialdehyde + proton + Nicotinamide adenine dinucleotide - reduced | cytosol | 1.1.1.3 | 1116173.3.4214_1.peg or 1116173.3.4798_1.peg | -
HSDy: homoserine dehydrogenase (NADPH) | L-homoserine + Nicotinamide adenine dinucleotide phosphate ⇌ L-Aspartate 4-semialdehyde + proton + Nicotinamide adenine dinucleotide phosphate - reduced | cytosol | 1.1.1.3 | 1116173.3.4214.peg or 1116173.3.4798.peg | -
HSK: homoserine kinase | ATP + L-homoserine → ADP + proton + O-phosphonato-L-homoserine(2-) | cytosol | 2.7.1.39 | 1116173.3.4799_6.peg | -
THRS: Threonine Synthase | Water + O-phosphonato-L-homoserine(2-) → hydrogenphosphate + L-threonine | cytosol | 4.2.3.1 | 1116173.3.4800.peg | -
THRAi: Threonine aldolase | L-threonine → Acetaldehyde + Glycine | cytosol | - | 1116173.3.903.peg | -
GCCa: glycine-cleavage complex | Glycine + proton + Lipoylprotein → S-Aminomethyldihydrolipoylprotein + Carbon dioxide | cytosol | 1.4.4.2 | ECP030477712_RS15640 | -
GCCb: glycine cleavage complex | S-Aminomethyldihydrolipoylprotein + 5,6,7,8-Tetrahydrofolate → Dihydrolipolprotein + 5,10-Methylenetetrahydrofolate + Ammonium | cytosol | 2.1.2.10 | ECP030477712_RS15650 and ECP030477712_RS15645 | -
GCCc: glycine-cleavage complex | Dihydrolipolprotein + Nicotinamide adenine dinucleotide → proton + Lipoylprotein + Nicotinamide adenine dinucleotide - reduced | cytosol | 1.8.1.4 | ECP030477712_RS00590 or (ECP030477712_RS15640 and ECP030477712_RS15645) or (unknown gene and ECP030477712_RS15645 and unknown gene) | -
GHMT2r: Glycine Hydroxymethyltransferase, Reversible | L-serine + 5,6,7,8-Tetrahydrofolate ⇌ Glycine + Water + 5,10-Methylenetetrahydrofolate | cytosol | 2.1.2.1 | 1116173.3.2643.peg | -
GLYAT: glycine C-acetyltransferase | Acetyl-CoA + Glycine ⇌ L-2-amino-3-oxobutanoic acid + Coenzyme A | cytosol | 2.3.1.29 | 1116173.3.3201_5.peg or 1116173.3.3833_4.peg | -
THRD: L-threonine dehydrogenase | Nicotinamide adenine dinucleotide + L-threonine → L-2-amino-3-oxobutanoic acid + proton + Nicotinamide adenine dinucleotide - reduced | cytosol | 1.1.1.103 | 1116173.3.3832.peg | -
THRD_L: L-Threonine Deaminase | L-threonine → 2-Oxobutanoate + Ammonium | cytosol | 4.3.1.19 | 1116173.3.3351_2.peg or 1116173.3.4042_3.peg | -
PGCDr: 3-Phospho-D-glycerateNAD+ 2-oxidoreductase | 3-Phospho-D-glycerate + Nicotinamide adenine dinucleotide ⇌ 3-phosphonatooxypyruvate(3-) + proton + Nicotinamide adenine dinucleotide - reduced | cytosol | 1.1.1.95 | 1116173.3.1070.peg | -
PSERT: Phosphoserine Transaminase | 3-phosphonatooxypyruvate(3-) + L-glutamate → 2-Oxoglutarate + O-Phospho-L-serine | cytosol | 2.6.1.52 | 1116173.3.942_2.peg | -
PSP_L: Phosphoserine Phosphatase (L-Serine) | Water + O-Phospho-L-serine → hydrogenphosphate + L-serine | cytosol | 3.1.3.3 | 1116173.3.2653_6.peg or 1116173.3.4782_4.peg | -
SERD_D: d_Serine deaminase | D-serine → Ammonium + Pyruvate | cytosol | 4.3.1.18 | ECP030477712_RS12400 | -

Genes: ECP030477712_RS07400, 1116173.3.2424_2.peg, 1116173.3.3614_2.peg, 1116173.3.4214.peg, 1116173.3.4306.peg, 1116173.3.4798.peg, ECP030477712_RS01490, ECP030477712_RS01485, ECP030477712_RS15640, ECP030477712_RS15650, ECP030477712_RS15645, ECP030477712_RS00590, 1116173.3.2643.peg, 1116173.3.3201_5.peg, 1116173.3.3833_4.peg, 1116173.3.4214_1.peg, 1116173.3.4798_1.peg, 1116173.3.4799_6.peg, 1116173.3.1070.peg, 1116173.3.942_2.peg, 1116173.3.2653_6.peg, 1116173.3.4782_4.peg, ECP030477712_RS12400, 1116173.3.903.peg, 1116173.3.3832.peg, 1116173.3.3351_2.peg, 1116173.3.4042_3.peg, 1116173.3.4800.peg